agita_genomic (mishakula-group/Dechloromonas_agitata_GSM): Peptidoglycan biosynthesis
Organism: an organism or community that the file does not name
5 reactions and 4 genes.
The model file names no subsystems; reactions are grouped by the subsystem or pathway that their identifiers have in BiGG, VMH, KEGG or MetaCyc, so a group may be only a fragment of its pathway.

reaction | equation | compartment | EC | gene rule | PMID
UDP-N-acetylmuramoyl-L-alanyl-D-glutamate:L-lysine gamma-ligase (ADP-forming) | ATP0 [agitata_c] + L-Lysine0 [agitata_c] + UDP-N-acetylmuramoyl-L-alanyl-D-glutamate0 [agitata_c] + 0.01 agitata_rxn02009_agitata_c0_agitata_c upper bound [fraction_reaction] => ADP0 [agitata_c] + H+0 [agitata_c] + Phosphate0 [agitata_c] + UDP-N-acetylmuramoyl-L-alanyl-D-glutamyl-L-lysine0 [agitata_c] | several | 6.3.2.7 | agitata_NZ_KI912532_1_1681850_1683277 | -
undecaprenyl-diphosphate phosphohydrolase | Bactoprenyl diphosphate0 [agitata_c] + H2O0 [agitata_c] + 0.01 agitata_rxn03901_agitata_c0_agitata_c upper bound [fraction_reaction] => 2 H+0 [agitata_c] + Phosphate0 [agitata_c] + Undecaprenylphosphate0 [agitata_c] | several | 3.6.1.27 | agitata_NZ_KI912532_1_1197712_1198530 | -
UDPMurAc(oyl-L-Ala-D-gamma-Glu-L-Lys-D-Ala-D-Ala):undecaprenyl-phosphate phospho-N-acetylmuramoyl-pentapeptide-transferase | UDP-N-acetylmuramoyl-L-alanyl-D-glutamyl-L-lysyl-D-alanyl-D-alanine0 [agitata_c] + Undecaprenylphosphate0 [agitata_c] + 0.01 agitata_rxn03903_agitata_c0_agitata_c upper bound [fraction_reaction] <=> MurAc(oyl-L-Ala-D-gamma-Glu-L-Lys-D-Ala-D-Ala)-diphospho- undecaprenol0 [agitata_c] + UMP0 [agitata_c] + 0.01 agitata_rxn03903_agitata_c0_agitata_c lower bound [fraction_reaction] | several | 2.7.8.13 | agitata_NZ_KI912532_1_1684659_1685759 | -
UDP-N-acetylmuramoyl-L-alanyl-gamma-D-glutamyl-meso-2,6-diaminopimeloyl-D-alanyl-D-alanine:undecaprenyl-phosphate phospho-N-acetylmuramoyl-pentapeptide-transferase | Undecaprenylphosphate0 [agitata_c] + UDP-N-acetylmuramoyl-L-alanyl-D-glutamyl-6arboxy-L-lysyl-D-alanyl- D-alanine0 [agitata_c] + 0.01 agitata_rxn03904_agitata_c0_agitata_c upper bound [fraction_reaction] <=> Undecaprenyl-diphospho-N-acetylmuramoyl-L-alanyl-D-glutamyl-meso-2-6-diaminopimeloyl-D-alanyl-D-alanine0 [agitata_c] + UMP0 [agitata_c] + 0.01 agitata_rxn03904_agitata_c0_agitata_c lower bound [fraction_reaction] | several | 2.7.8.13 | agitata_NZ_KI912532_1_1684659_1685759 | -
UDP-N-acetyl-D-glucosamine:undecaprenyl-diphospho-N-acetylmuramoyl-L-alanyl-gamma-D-glutamyl-meso-2,6-diaminopimeloyl-D-alanyl-D-alanine 4-beta-N-acetylglucosaminlytransferase | UDP-N-acetylglucosamine0 [agitata_c] + Undecaprenyl-diphospho-N-acetylmuramoyl-L-alanyl-D-glutamyl-meso-2-6-diaminopimeloyl-D-alanyl-D-alanine0 [agitata_c] + 0.01 agitata_rxn03408_agitata_c0_agitata_c upper bound [fraction_reaction] <=> Undecaprenyl-diphospho-N-acetylmuramoyl--N-acetylglucosamine-L-ala-D-glu-meso-2-6-diaminopimeloyl-D-ala-D-ala0 [agitata_c] + UDP0 [agitata_c] + 0.01 agitata_rxn03408_agitata_c0_agitata_c lower bound [fraction_reaction] | several | 2.4.1.227 | agitata_NZ_KI912532_1_1688276_1689331 | -